Rhodosporidium toruloides-GEM_v1.3.0 (SysBioChalmers/MESBcourse): Glycerophospholipid metabolism
Organism: Rhodotorula toruloides NP11
11 reactions and 6 genes.
The model file names no subsystems; reactions are grouped by the subsystem or pathway that their identifiers have in BiGG, VMH, KEGG or MetaCyc, so a group may be only a fragment of its pathway.

1. choline kinase, EC 2.7.1.32
   ATP + choline -> ADP + choline phosphate + H+  (cytoplasm)
   Genes: RHTO_05278
   Rhea 12837; KEGG R01021; MetaNetX MNXR96702
   Note: Included by getModelFromHomology

2. choline phosphate cytididyltransferase, EC 2.7.7.15
   choline phosphate + CTP + H+ -> CDP-choline + diphosphate  (cytoplasm)
   Genes: RHTO_03360
   Rhea 18997; KEGG R01890; MetaNetX MNXR96686
   Note: Included by getModelFromHomology

3. ethanolamine kinase, EC 2.7.1.32, 2.7.1.82
   ATP + ethanolamine -> ADP + H+ + O-phosphoethanolamine  (cytoplasm)
   Genes: RHTO_05278
   Rhea 13069; KEGG R01468; MetaNetX MNXR97969
   Note: Included by getModelFromHomology

4. phosphoethanolamine cytidyltransferase, EC 2.7.7.14
   CTP + H+ + O-phosphoethanolamine -> CDP-ethanolamine + diphosphate  (cytoplasm)
   Genes: RHTO_03360
   Rhea 24592; KEGG R02038; MetaNetX MNXR102498
   Note: Identified from homology, manual curation

5. glycerol-3-phosphate dehydrogenase (NAD), EC 1.1.1.8
   dihydroxyacetone phosphate + H+ + NADH -> glycerol 3-phosphate + NAD  (cytoplasm)
   Genes: RHTO_02273
   Rhea 11092; KEGG R00842; MetaNetX MNXR99876
   Note: Included by getModelFromHomology

6. glycerol-3-phosphate dehydrogenase (NAD), EC 1.1.1.8
   dihydroxyacetone phosphate + H+ + NADH -> glycerol 3-phosphate + NAD  (cytoplasm)
   Genes: RHTO_08013
   Rhea 11092; KEGG R00842; MetaNetX MNXR99876
   Note: Included by getModelFromHomology

7. glycerol-3-phosphate dehydrogenase (fad), EC 1.1.5.3
   FAD + glycerol 3-phosphate -> dihydroxyacetone phosphate + FADH2  (mitochondrion)
   Genes: RHTO_07665
   Rhea 31283; KEGG R00848; MetaNetX MNXR99875;MNXR99878
   Note: Included by getModelFromHomology

8. glycerol-3-phosphate dehydrogenase (NAD), EC 1.1.1.8
   dihydroxyacetone phosphate + H+ + NADH -> glycerol 3-phosphate + NAD  (mitochondrion)
   Genes: RHTO_02273
   Rhea 11092; KEGG R00842; MetaNetX MNXR99876
   Note: Included by getModelFromHomology

9. glycerol-3-phosphate dehydrogenase (NAD), EC 1.1.1.8
   dihydroxyacetone phosphate + H+ + NADH -> glycerol 3-phosphate + NAD  (mitochondrion)
   Genes: RHTO_08013
   Rhea 11092; KEGG R00842; MetaNetX MNXR99876
   Note: Included by getModelFromHomology

10. CTP:phosphatidate cytidyltransferase, EC 2.7.7.41
   CTP + phosphatidate -> diphosphate + H+ + CDP-diacylglycerol  (mitochondrion)
   Genes: RHTO_06426
   Rhea 16229; KEGG R01799; MetaNetX MNXR107177
   Note: Included by getModelFromHomology

11. CTP:phosphatidate cytidyltransferase (reversible), EC 2.7.7.41
   diphosphate + H+ + CDP-diacylglycerol -> CTP + phosphatidate  (mitochondrion)
   Genes: RHTO_06426
   Rhea 16229; KEGG R01799; MetaNetX MNXR107177
   Note: Included by getModelFromHomology

Genes: RHTO_05278, RHTO_03360, RHTO_07665, RHTO_02273, RHTO_08013, RHTO_06426